AGORA2 Staphylococcus aureus subsp aureus DR10: Alanine and aspartate metabolism
Organism: Staphylococcus aureus subsp aureus DR10
8 reactions and 8 genes.

1. L-alanine dehydrogenase, EC 1.4.1.1
   L-alanine + H2O + NAD+ => H+ + NADH + Ammonium + Pyruvate  (cytosol)
   Genes: 1155079.3.5.peg or 1155079.3.331.peg

2. Alanine Racemase, EC 5.1.1.1
   L-alanine <=> D-alanine  (cytosol)
   Genes: 1155079.3.1203.peg

3. D-alanine--D-alanine ligase (EC 6.3.2.4)
   2 D-alanine + ATP => ADP + D-Alanyl-D-alanine + H+ + phosphate  (cytosol)

4. Argininosuccinate Lyase, EC 4.3.2.1
   N(omega)-(L-Arginino)succinate <=> L-arginine + Fumarate  (cytosol)
   Genes: 1155079.3.1923_25.peg or 1155079.3.694_26.peg

5. Argininosuccinate Synthase, EC 6.3.4.5
   L-aspartate + ATP + L-citrulline => AMP + N(omega)-(L-Arginino)succinate + H+ + Diphosphate  (cytosol)
   Genes: 1155079.3.693_23.peg

6. Asparagine Synthase (Glutamine-Hydrolysing), EC 6.3.5.4
   L-aspartate + ATP + L-glutamine + H2O => AMP + L-asparagine + L-glutamate + H+ + Diphosphate  (cytosol)

7. L-Asparagine Amidohydrolase / Cyanoamino Acid Metabolism / Nitrogen Metabolism Ec:3.5.1.1 Ec:3.5.1.38
   L-asparagine + H2O => L-aspartate + Ammonium  (cytosol)
   Genes: 1155079.3.45_15.peg

8. Aspartate Transaminase, EC 2.6.1.1
   2-Oxoglutarate + L-aspartate <=> L-glutamate + Oxaloacetate  (cytosol)
   Genes: 1155079.3.1513.peg

Genes: 1155079.3.5.peg, 1155079.3.331.peg, 1155079.3.1203.peg, 1155079.3.1923_25.peg, 1155079.3.694_26.peg, 1155079.3.693_23.peg, 1155079.3.1513.peg, 1155079.3.45_15.peg